A KEGG organism pathway
Organism: Methylosinus sp. 3S-1 (Prokaryotes > Bacteria > Alphaproteobacteria > Methylosinus)
The steps and any description are KEGG's general ones. This genome's genes are matched to them by orthology.
Only part of this genome's gene assignments is listed here. (part 2 of 3)

## Further reactions
- Decanoyl-[acp] + Malonyl-[acyl-carrier protein] <=> 3-Oxododecanoyl-[acp]. Decanoyl-[acp] + Malonyl-[acyl-carrier protein] <=> 3-Oxododecanoyl-[acp] + CO2 + Acyl-carrier protein (R04963, EC 2.3.1.179, 2.3.1.41). Catalysed by 3-oxoacyl-[acyl-carrier-protein] synthase I: fabB; 3-oxoacyl-[acyl-carrier-protein] synthase II: fabF.
- (3R)-3-Hydroxydodecanoyl-[acyl-carrier protein] <=> trans-Dodec-2-enoyl-[acp]. (3R)-3-Hydroxydodecanoyl-[acyl-carrier protein] <=> trans-Dodec-2-enoyl-[acp] + H2O (R04965, EC 4.2.1.59). Catalysed by 3-hydroxyacyl-[acyl-carrier protein] dehydratase / trans-2-decenoyl-[acyl-carrier protein] isomerase: fabA.
- trans-Dodec-2-enoyl-[acp] <=> Dodecanoyl-[acyl-carrier protein]. Dodecanoyl-[acyl-carrier protein] + NAD+ <=> trans-Dodec-2-enoyl-[acp] + NADH + H+ (R04724, EC 1.3.1.9). Catalysed by enoyl-[acyl-carrier protein] reductase I: fabI_1, fabI_2.
- trans-Dodec-2-enoyl-[acp] <=> Dodecanoyl-[acyl-carrier protein]. Dodecanoyl-[acyl-carrier protein] + NADP+ <=> trans-Dodec-2-enoyl-[acp] + NADPH + H+ (R04725, EC 1.3.1.10). Catalysed by enoyl-[acyl-carrier protein] reductase I: fabI_1, fabI_2.
- Dodecanoyl-[acyl-carrier protein] + Malonyl-[acyl-carrier protein] <=> 3-Oxotetradecanoyl-[acp]. Dodecanoyl-[acyl-carrier protein] + Malonyl-[acyl-carrier protein] <=> 3-Oxotetradecanoyl-[acp] + CO2 + Acyl-carrier protein (R04726, EC 2.3.1.179, 2.3.1.41). Catalysed by 3-oxoacyl-[acyl-carrier-protein] synthase I: fabB; 3-oxoacyl-[acyl-carrier-protein] synthase II: fabF.
- (3R)-3-Hydroxytetradecanoyl-[acyl-carrier protein] <=> trans-Tetradec-2-enoyl-[acp]. (3R)-3-Hydroxytetradecanoyl-[acyl-carrier protein] <=> trans-Tetradec-2-enoyl-[acp] + H2O (R04568, EC 4.2.1.59). Catalysed by 3-hydroxyacyl-[acyl-carrier protein] dehydratase / trans-2-decenoyl-[acyl-carrier protein] isomerase: fabA.
- trans-Tetradec-2-enoyl-[acp] <=> Tetradecanoyl-[acp]. Tetradecanoyl-[acp] + NAD+ <=> trans-Tetradec-2-enoyl-[acp] + NADH + H+ (R04966, EC 1.3.1.9). Catalysed by enoyl-[acyl-carrier protein] reductase I: fabI_1, fabI_2.
- trans-Tetradec-2-enoyl-[acp] <=> Tetradecanoyl-[acp]. Tetradecanoyl-[acp] + NADP+ <=> trans-Tetradec-2-enoyl-[acp] + NADPH + H+ (R04967, EC 1.3.1.10). Catalysed by enoyl-[acyl-carrier protein] reductase I: fabI_1, fabI_2.
- Tetradecanoyl-[acp] + Malonyl-[acyl-carrier protein] <=> 3-Oxohexadecanoyl-[acp]. Tetradecanoyl-[acp] + Malonyl-[acyl-carrier protein] <=> 3-Oxohexadecanoyl-[acp] + CO2 + Acyl-carrier protein (R04968, EC 2.3.1.179, 2.3.1.41). Catalysed by 3-oxoacyl-[acyl-carrier-protein] synthase I: fabB; 3-oxoacyl-[acyl-carrier-protein] synthase II: fabF.
- (3R)-3-Hydroxypalmitoyl-[acyl-carrier protein] <=> trans-Hexadec-2-enoyl-[acp]. (3R)-3-Hydroxypalmitoyl-[acyl-carrier protein] <=> trans-Hexadec-2-enoyl-[acp] + H2O (R04544, EC 4.2.1.59). Catalysed by 3-hydroxyacyl-[acyl-carrier protein] dehydratase / trans-2-decenoyl-[acyl-carrier protein] isomerase: fabA.
- trans-Hexadec-2-enoyl-[acp] <=> Hexadecanoyl-[acp]. Hexadecanoyl-[acp] + NAD+ <=> trans-Hexadec-2-enoyl-[acp] + NADH + H+ (R04969, EC 1.3.1.9). Catalysed by enoyl-[acyl-carrier protein] reductase I: fabI_1, fabI_2.
- trans-Hexadec-2-enoyl-[acp] <=> Hexadecanoyl-[acp]. Hexadecanoyl-[acp] + NADP+ <=> trans-Hexadec-2-enoyl-[acp] + NADPH + H+ (R04970, EC 1.3.1.10). Catalysed by enoyl-[acyl-carrier protein] reductase I: fabI_1, fabI_2.
- Acetyl-CoA <=> Malonyl-CoA. ATP + Acetyl-CoA + HCO3- <=> ADP + Orthophosphate + Malonyl-CoA (R00742, EC 6.4.1.2). Catalysed by acetyl-CoA carboxylase, biotin carboxylase subunit: accC (Ms3S1_09950); acetyl-CoA carboxylase carboxyl transferase subunit beta: accD (Ms3S1_30340).
- Fumarate <=> (S)-Malate. (S)-Malate <=> Fumarate + H2O (R01082, EC 4.2.1.2). Catalysed by fumarate hydratase, class II: fumC (Ms3S1_26150).
- L-erythro-3-Methylmalyl-CoA <=> 2-Methylfumaryl-CoA. L-erythro-3-Methylmalyl-CoA <=> 2-Methylfumaryl-CoA + H2O (R05076, EC 4.2.1.148). Catalysed by 2-methylfumaryl-CoA hydratase: Ms3S1_07790.
- Succinate <=> Succinyl-CoA. ATP + Succinate + CoA <=> ADP + Orthophosphate + Succinyl-CoA (R00405, EC 6.2.1.5). Catalysed by succinyl-CoA synthetase alpha subunit: sucD_2 (Ms3S1_32250); succinyl-CoA synthetase beta subunit: sucC (Ms3S1_37400).
- 2-Oxoglutarate + Acetyl-CoA <=> (R)-2-Hydroxybutane-1,2,4-tricarboxylate. Acetyl-CoA + H2O + 2-Oxoglutarate <=> (R)-2-Hydroxybutane-1,2,4-tricarboxylate + CoA (R00271, EC 2.3.3.14). Catalysed by homocitrate synthase NifV: nifV (Ms3S1_17230).
- 2-Oxoglutarate <=> L-Glutamate. L-Glutamate + NADP+ + H2O <=> 2-Oxoglutarate + Ammonia + NADPH + H+ (R00248, EC 1.4.1.13). Catalysed by glutamate synthase (NADPH) large chain: gltB (Ms3S1_05250).
- 3-Phospho-D-glyceroyl phosphate <=> D-Glyceraldehyde 3-phosphate. D-Glyceraldehyde 3-phosphate + Orthophosphate + NAD+ <=> 3-Phospho-D-glyceroyl phosphate + NADH + H+ (R01061, EC 1.2.1.12). Catalysed by glyceraldehyde 3-phosphate dehydrogenase (phosphorylating): gap (Ms3S1_23430).
- D-Glyceraldehyde 3-phosphate <=> Glycerone phosphate (R01015, EC 5.3.1.1). Catalysed by triosephosphate isomerase (TIM): tpiA (Ms3S1_02690).
- D-Ribose 5-phosphate <=> D-Ribulose 5-phosphate (R01056, EC 5.3.1.6). Catalysed by ribose 5-phosphate isomerase A: rpiA (Ms3S1_28050).
- 6-(Hydroxymethyl)-7,8-dihydropterin <=> 6-Hydroxymethyl-7,8-dihydropterin diphosphate. ATP + 6-(Hydroxymethyl)-7,8-dihydropterin <=> AMP + 6-Hydroxymethyl-7,8-dihydropterin diphosphate (R03503, EC 2.7.6.3). Catalysed by 2-amino-4-hydroxy-6-hydroxymethyldihydropteridine diphosphokinase: folK (Ms3S1_20220).
- 6-(Hydroxymethyl)-7,8-dihydropterin <=> Dihydropteroate. 6-(Hydroxymethyl)-7,8-dihydropterin + 4-Aminobenzoate <=> Dihydropteroate + H2O (R03066, EC 2.5.1.15). Catalysed by dihydropteroate synthase: folP (Ms3S1_20230).
- 6-Hydroxymethyl-7,8-dihydropterin diphosphate <=> Dihydropteroate. 6-Hydroxymethyl-7,8-dihydropterin diphosphate + 4-Aminobenzoate <=> Diphosphate + Dihydropteroate (R03067, EC 2.5.1.15). Catalysed by dihydropteroate synthase: folP.
- S-Methyl-5-thio-D-ribose 1-phosphate <=> S-Methyl-5-thio-D-ribulose 1-phosphate (R04420, EC 5.3.1.23). Catalysed by methylthioribose-1-phosphate isomerase: mtnA (Ms3S1_11080).
- Cobalt-factor III <=> Cobalt-precorrin 4. S-Adenosyl-L-methionine + Cobalt-factor III + Reduced acceptor <=> S-Adenosyl-L-homocysteine + Cobalt-precorrin 4 + Acceptor (R11580, EC 2.1.1.272). Catalysed by precorrin-3B C17-methyltransferase / cobalt-factor III methyltransferase: cobJ (Ms3S1_19020).
- Cobalt-precorrin 4 <=> Cobalt-precorrin 5A. Cobalt-precorrin 4 + S-Adenosyl-L-methionine <=> Cobalt-precorrin 5A + S-Adenosyl-L-homocysteine (R05810, EC 2.1.1.271). Catalysed by precorrin-4/cobalt-precorrin-4 C11-methyltransferase: cobM (Ms3S1_19060).
- Pyruvate <=> (S)-2-Acetolactate. (S)-2-Acetolactate + CO2 <=> 2 Pyruvate (R00226, EC 2.2.1.6). Catalysed by acetolactate synthase I/III small subunit: ilvN (Ms3S1_13570).
- 2-Oxobutanoate <=> (S)-2-Aceto-2-hydroxybutanoate. Pyruvate + 2-Oxobutanoate <=> (S)-2-Aceto-2-hydroxybutanoate + CO2 (R08648, EC 2.2.1.6). Catalysed by acetolactate synthase I/III small subunit: ilvN.
- Precorrin 3A <=> Precorrin 3B. Precorrin 3A + Oxygen + NADH + H+ <=> Precorrin 3B + NAD+ + H2O (R05217, EC 1.14.13.83). Catalysed by precorrin-3B synthase: cobG (Ms3S1_18990).
- Precorrin 3B <=> Precorrin 4. S-Adenosyl-L-methionine + Precorrin 3B <=> S-Adenosyl-L-homocysteine + Precorrin 4 (R05180, EC 2.1.1.131). Catalysed by precorrin-3B C17-methyltransferase / cobalt-factor III methyltransferase: cobJ.
- Precorrin 4 <=> Precorrin 5. S-Adenosyl-L-methionine + Precorrin 4 <=> S-Adenosyl-L-homocysteine + Precorrin 5 (R05181, EC 2.1.1.133). Catalysed by precorrin-4/cobalt-precorrin-4 C11-methyltransferase: cobM.
- Precorrin 5 <=> Precorrin 6X. Precorrin 6X + Acetate + S-Adenosyl-L-homocysteine <=> Precorrin 5 + S-Adenosyl-L-methionine + H2O (R05219, EC 2.1.1.152). Catalysed by precorrin-6A synthase: cobF (Ms3S1_19080).
- Hydrogenobyrinate a,c diamide <=> Cob(II)yrinate a,c diamide. Hydrogenobyrinate a,c diamide + Cobalt ion + ATP + H2O <=> Cob(II)yrinate a,c diamide + Orthophosphate + ADP + H+ (R05227, EC 6.6.1.2). Catalysed by cobaltochelatase CobT: cobT_2 (Ms3S1_20110).
- 3-(Imidazol-4-yl)-2-oxopropyl phosphate <=> L-Histidinol phosphate. L-Histidinol phosphate + 2-Oxoglutarate <=> 3-(Imidazol-4-yl)-2-oxopropyl phosphate + L-Glutamate (R03243, EC 2.6.1.9). Catalysed by histidinol-phosphate aminotransferase: hisC_1 (Ms3S1_14220), hisC_2 (Ms3S1_17600).
- L-Histidinol phosphate <=> L-Histidinol. L-Histidinol phosphate + H2O <=> L-Histidinol + Orthophosphate (R03013, EC 3.1.3.15). Catalysed by histidinol-phosphatase: hisN (Ms3S1_01900).
- L-Histidinol <=> L-Histidinal. L-Histidinol + NAD+ <=> L-Histidinal + NADH + H+ (R03012, EC 1.1.1.23). Catalysed by histidinol dehydrogenase: hisD (Ms3S1_01190).
- L-Histidinal <=> L-Histidine. L-Histidinal + H2O + NAD+ <=> L-Histidine + NADH + H+ (R01163, EC 1.1.1.23). Catalysed by histidinol dehydrogenase: hisD.
- (S)-Malate <=> L-Malyl-CoA. ATP + (S)-Malate + CoA <=> ADP + Orthophosphate + L-Malyl-CoA (R01256, EC 6.2.1.9). Catalysed by malate-CoA ligase subunit alpha: sucD_1 (Ms3S1_24130).
- UDP-N-acetyl-alpha-D-glucosamine <=> UDP-3-O-(3-hydroxytetradecanoyl)-N-acetylglucosamine. (3R)-3-Hydroxytetradecanoyl-[acyl-carrier protein] + UDP-N-acetyl-alpha-D-glucosamine <=> Acyl-carrier protein + UDP-3-O-(3-hydroxytetradecanoyl)-N-acetylglucosamine (R04567, EC 2.3.1.129). Catalysed by UDP-N-acetylglucosamine acyltransferase: lpxA (Ms3S1_00950).
- UDP-3-O-(3-hydroxytetradecanoyl)-N-acetylglucosamine <=> UDP-3-O-(3-hydroxytetradecanoyl)-D-glucosamine. UDP-3-O-(3-hydroxytetradecanoyl)-N-acetylglucosamine + H2O <=> UDP-3-O-(3-hydroxytetradecanoyl)-D-glucosamine + Acetate (R04587, EC 3.5.1.108). Catalysed by UDP-3-O-[3-hydroxymyristoyl] N-acetylglucosamine deacetylase: lpxC (Ms3S1_22250).
- UDP-2,3-bis(3-hydroxytetradecanoyl)glucosamine + Lipid X <=> Lipid A disaccharide. UDP-2,3-bis(3-hydroxytetradecanoyl)glucosamine + Lipid X <=> UDP + Lipid A disaccharide (R04606, EC 2.4.1.182). Catalysed by lipid-A-disaccharide synthase: lpxB (Ms3S1_00960).
- Lipid A disaccharide <=> 2,3,2'3'-Tetrakis(3-hydroxytetradecanoyl)-D-glucosaminyl-1,6-beta-D-glucosamine 1,4'-bisphosphate. ATP + Lipid A disaccharide <=> ADP + 2,3,2'3'-Tetrakis(3-hydroxytetradecanoyl)-D-glucosaminyl-1,6-beta-D-glucosamine 1,4'-bisphosphate (R04657, EC 2.7.1.130). Catalysed by tetraacyldisaccharide 4'-kinase: lpxK (Ms3S1_34740).
- Malonyl-[acp] methyl ester <=> 3-Ketoglutaryl-[acp] methyl ester. Malonyl-[acp] methyl ester + Malonyl-[acyl-carrier protein] <=> 3-Ketoglutaryl-[acp] methyl ester + CO2 + Acyl-carrier protein (R10115, EC 2.3.1.179, 2.3.1.41). Catalysed by 3-oxoacyl-[acyl-carrier-protein] synthase I: fabB; 3-oxoacyl-[acyl-carrier-protein] synthase II: fabF.
- Enoylglutaryl-[acp] methyl ester <=> Glutaryl-[acp] methyl ester. Enoylglutaryl-[acp] methyl ester + NADPH + H+ <=> Glutaryl-[acp] methyl ester + NADP+ (R10118, EC 1.3.1.10). Catalysed by enoyl-[acyl-carrier protein] reductase I: fabI_1, fabI_2.
- Glutaryl-[acp] methyl ester <=> 3-Ketopimeloyl-[acp] methyl ester. Glutaryl-[acp] methyl ester + Malonyl-[acyl-carrier protein] <=> 3-Ketopimeloyl-[acp] methyl ester + CO2 + Acyl-carrier protein (R10119, EC 2.3.1.179, 2.3.1.41). Catalysed by 3-oxoacyl-[acyl-carrier-protein] synthase I: fabB; 3-oxoacyl-[acyl-carrier-protein] synthase II: fabF.
- Enoylpimeloyl-[acp] methyl ester <=> Pimeloyl-[acyl-carrier protein] methyl ester. Enoylpimeloyl-[acp] methyl ester + NADPH + H+ <=> Pimeloyl-[acyl-carrier protein] methyl ester + NADP+ (R10122, EC 1.3.1.10). Catalysed by enoyl-[acyl-carrier protein] reductase I: fabI_1, fabI_2.
- GTP <=> 2,5-Diamino-6-(5-phospho-D-ribosylamino)pyrimidin-4(3H)-one. GTP + 4 H2O <=> Formate + 2,5-Diamino-6-(5-phospho-D-ribosylamino)pyrimidin-4(3H)-one + 2 Orthophosphate (R00425, EC 3.5.4.25). Catalysed by GTP cyclohydrolase II: ribA (Ms3S1_p10250); 3,4-dihydroxy 2-butanone 4-phosphate synthase / GTP cyclohydrolase II: ribB (Ms3S1_35730).
- D-Ribulose 5-phosphate <=> L-3,4-Dihydroxybutan-2-one 4-phosphate. D-Ribulose 5-phosphate <=> L-3,4-Dihydroxybutan-2-one 4-phosphate + Formate (R07281, EC 4.1.99.12). Catalysed by 3,4-dihydroxy 2-butanone 4-phosphate synthase / GTP cyclohydrolase II: ribB.
- 5-Amino-6-(1-D-ribitylamino)uracil + L-3,4-Dihydroxybutan-2-one 4-phosphate <=> 6,7-Dimethyl-8-(D-ribityl)lumazine. 5-Amino-6-(1-D-ribitylamino)uracil + L-3,4-Dihydroxybutan-2-one 4-phosphate <=> 6,7-Dimethyl-8-(D-ribityl)lumazine + 2 H2O + Orthophosphate (R04457, EC 2.5.1.78). Catalysed by 6,7-dimethyl-8-ribityllumazine synthase: ribH (Ms3S1_38520).
- Thiamin monophosphate <=> Thiamin diphosphate. ATP + Thiamin monophosphate <=> ADP + Thiamin diphosphate (R00617, EC 2.7.4.16). Catalysed by thiamine-monophosphate kinase: thiL (Ms3S1_38500).
- L-Cystathionine <=> L-Homocysteine. L-Cystathionine + H2O <=> L-Homocysteine + Ammonia + Pyruvate (R01286, EC 4.4.1.13). Catalysed by cysteine-S-conjugate beta-lyase: metC (Ms3S1_00360).
- Cob(II)yrinate a,c diamide <=> Adenosyl cobyrinate a,c diamide. 2 ATP + 2 Cob(II)yrinate a,c diamide + [Reduced NADPH---hemoprotein reductase] <=> 2 Triphosphate + 2 Adenosyl cobyrinate a,c diamide + [Oxidized NADPH---hemoprotein reductase] (R12184, EC 2.5.1.17). Catalysed by cob(I)alamin adenosyltransferase: cobO (Ms3S1_35240).
- Adenosyl cobyrinate hexaamide <=> Adenosyl cobinamide. ATP + Adenosyl cobyrinate hexaamide + (R)-1-Aminopropan-2-ol <=> ADP + Orthophosphate + Adenosyl cobinamide (R07302, EC 6.3.1.10). Catalysed by cobalamin biosynthesis protein CobC: cobD (Ms3S1_04880).
- Adenosyl cobinamide <=> Adenosyl cobinamide phosphate. Adenosyl cobinamide + ATP <=> Adenosyl cobinamide phosphate + ADP (R05221, EC 2.7.1.156). Catalysed by adenosylcobinamide kinase / adenosylcobinamide-phosphate guanylyltransferase: cobU (Ms3S1_04890).
- Adenosyl cobinamide <=> Adenosyl cobinamide phosphate. Adenosyl cobinamide + GTP <=> Adenosyl cobinamide phosphate + GDP (R06558, EC 2.7.1.156). Catalysed by adenosylcobinamide kinase / adenosylcobinamide-phosphate guanylyltransferase: cobU.
- Adenosyl cobyrinate hexaamide <=> Adenosyl cobinamide phosphate. Adenosyl cobyrinate hexaamide + D-1-Aminopropan-2-ol O-phosphate + ATP <=> Adenosyl cobinamide phosphate + ADP + Orthophosphate (R06529, EC 6.3.1.10). Catalysed by cobalamin biosynthesis protein CobC: cobD.
- Adenosyl cobinamide phosphate <=> Adenosine-GDP-cobinamide. Adenosyl cobinamide phosphate + GTP <=> Adenosine-GDP-cobinamide + Diphosphate (R05222, EC 2.7.7.62). Catalysed by adenosylcobinamide kinase / adenosylcobinamide-phosphate guanylyltransferase: cobU.
- Nicotinate D-ribonucleotide <=> Deamino-NAD+. ATP + Nicotinate D-ribonucleotide <=> Diphosphate + Deamino-NAD+ (R03005, EC 2.7.7.1). Catalysed by bifunctional NMN adenylyltransferase/nudix hydrolase: Ms3S1_p20990.
- Glycine <=> Iminoglycine. Glycine + Oxygen <=> Iminoglycine + Hydrogen peroxide (R07463, EC 1.4.3.19). Catalysed by glycine oxidase: thiO (Ms3S1_28110).
- Formylmethanofuran <=> 5-Formyl-5,6,7,8-tetrahydromethanopterin. Formylmethanofuran + 5,6,7,8-Tetrahydromethanopterin <=> Methanofuran + 5-Formyl-5,6,7,8-tetrahydromethanopterin (R03390, EC 2.3.1.101). Catalysed by formylmethanofuran--tetrahydromethanopterin N-formyltransferase: fhcD (Ms3S1_07660).
- 5-Formyl-5,6,7,8-tetrahydromethanopterin <=> 5,10-Methenyltetrahydromethanopterin. 5,10-Methenyltetrahydromethanopterin + H2O <=> 5-Formyl-5,6,7,8-tetrahydromethanopterin + H+ (R03464, EC 3.5.4.27). Catalysed by methenyltetrahydromethanopterin cyclohydrolase: mch (Ms3S1_26650).
- Glycine <=> 5-Aminolevulinate. Succinyl-CoA + Glycine <=> 5-Aminolevulinate + CoA + CO2 (R00830, EC 2.3.1.37). Catalysed by 5-aminolevulinate synthase: hemA (Ms3S1_37890).
- N-Acetyl-L-glutamate <=> N-Acetyl-L-glutamate 5-phosphate. ATP + N-Acetyl-L-glutamate <=> ADP + N-Acetyl-L-glutamate 5-phosphate (R02649, EC 2.7.2.8). Catalysed by acetylglutamate kinase: argB (Ms3S1_17130).
- N-Acetyl-L-glutamate 5-phosphate <=> N-Acetyl-L-glutamate 5-semialdehyde. N-Acetyl-L-glutamate 5-semialdehyde + Orthophosphate + NADP+ <=> N-Acetyl-L-glutamate 5-phosphate + NADPH + H+ (R03443, EC 1.2.1.38). Catalysed by N-acetyl-gamma-glutamyl-phosphate reductase: argC (Ms3S1_39560).
- 2-Dehydropantoate <=> (R)-Pantoate. (R)-Pantoate + NADP+ <=> 2-Dehydropantoate + NADPH + H+ (R02472, EC 1.1.1.169). Catalysed by 2-dehydropantoate 2-reductase: panE (Ms3S1_02320).
- Pantetheine 4'-phosphate <=> Dephospho-CoA. ATP + Pantetheine 4'-phosphate <=> Diphosphate + Dephospho-CoA (R03035, EC 2.7.7.3). Catalysed by pantetheine-phosphate adenylyltransferase: coaD (Ms3S1_02950).
- Nitrogen <=> Ammonia. 16 ATP + Nitrogen + 8 Reduced ferredoxin + 8 H+ + 16 H2O <=> 16 Orthophosphate + 16 ADP + 8 Oxidized ferredoxin + 2 Ammonia + Hydrogen (R05185, EC 1.18.6.1). Catalysed by nitrogenase molybdenum-iron protein alpha chain: nifD_1 (Ms3S1_11440), nifD_2 (Ms3S1_17350), nifD (Ms3S1_p10510), nifD (Ms3S1_p21150); nitrogenase iron protein NifH: nifH (Ms3S1_17360).
- 6-Carboxy-5,6,7,8-tetrahydropterin <=> 7-Carboxy-7-carbaguanine. 6-Carboxy-5,6,7,8-tetrahydropterin <=> 7-Carboxy-7-carbaguanine + Ammonia (R10002, EC 4.3.99.3). Catalysed by 7-carboxy-7-deazaguanine synthase: queE (Ms3S1_35050).
- 7-Carboxy-7-carbaguanine <=> 7-Cyano-7-carbaguanine. 2 ATP + Ammonia + 7-Carboxy-7-carbaguanine <=> 2 AMP + 2 Diphosphate + 7-Cyano-7-carbaguanine (R09978, EC 6.3.4.20). Catalysed by 7-cyano-7-deazaguanine synthase: queC (Ms3S1_19960).
- 7-Cyano-7-carbaguanine <=> 7-Aminomethyl-7-carbaguanine. 7-Aminomethyl-7-carbaguanine + 2 NADP+ <=> 7-Cyano-7-carbaguanine + 2 NADPH + 2 H+ (R07605, EC 1.7.1.13). Catalysed by 7-cyano-7-deazaguanine reductase: queF (Ms3S1_32050).
- 3-Dehydroquinate <=> 3-Dehydroshikimate. 3-Dehydroquinate <=> 3-Dehydroshikimate + H2O (R03084, EC 4.2.1.10). Catalysed by 3-dehydroquinate dehydratase II: aroQ (Ms3S1_09970).
- Acetate <=> Acetyl-CoA. ATP + Acetate + CoA <=> AMP + Diphosphate + Acetyl-CoA (R00235, EC 6.2.1.1). Catalysed by acetyl-CoA synthetase: acs (Ms3S1_27270).
- O-Phospho-4-hydroxy-L-threonine <=> 2-Amino-3-oxo-4-phosphonooxybutyrate. O-Phospho-4-hydroxy-L-threonine + NAD+ <=> 2-Amino-3-oxo-4-phosphonooxybutyrate + NADH + H+ (R05681, EC 1.1.1.262). Catalysed by 4-hydroxythreonine-4-phosphate dehydrogenase: pdxA (Ms3S1_22320).
- 2-Amino-3-oxo-4-phosphonooxybutyrate <=> 3-Amino-2-oxopropyl phosphate. 2-Amino-3-oxo-4-phosphonooxybutyrate <=> 3-Amino-2-oxopropyl phosphate + CO2 (R07406, EC 1.1.1.262). Catalysed by 4-hydroxythreonine-4-phosphate dehydrogenase: pdxA.
- Pyridoxine phosphate <=> Pyridoxal phosphate. Pyridoxine phosphate + Oxygen <=> Hydrogen peroxide + Pyridoxal phosphate (R00278, EC 1.4.3.5). Catalysed by pyridoxamine 5'-phosphate oxidase: pdxH (Ms3S1_25480).
- IMP <=> Inosine. IMP + H2O <=> Inosine + Orthophosphate (R01126, EC 3.1.3.5). Catalysed by 5'/3'-nucleotidase: surE (Ms3S1_04360).
- AMP <=> Adenosine. AMP + H2O <=> Adenosine + Orthophosphate (R00183, EC 3.1.3.5). Catalysed by 5'/3'-nucleotidase: surE.
- Orotate + 5-Phospho-alpha-D-ribose 1-diphosphate <=> Orotidine 5'-phosphate. Orotidine 5'-phosphate + Diphosphate <=> Orotate + 5-Phospho-alpha-D-ribose 1-diphosphate (R01870, EC 2.4.2.10). Catalysed by orotate phosphoribosyltransferase: pyrE (Ms3S1_31850).
- Orotidine 5'-phosphate <=> UMP. Orotidine 5'-phosphate <=> UMP + CO2 (R00965, EC 4.1.1.23). Catalysed by orotidine-5'-phosphate decarboxylase: pyrF (Ms3S1_40580).
- 7,8-Diaminononanoate <=> Dethiobiotin. ATP + 7,8-Diaminononanoate + CO2 <=> ADP + Orthophosphate + Dethiobiotin (R03182, EC 6.3.3.3). Catalysed by dethiobiotin synthetase: bioD (Ms3S1_03700).
- Dethiobiotin <=> Biotin. Dethiobiotin + Sulfur donor + 2 S-Adenosyl-L-methionine + 2 e- + 2 H+ <=> Biotin + 2 L-Methionine + 2 5'-Deoxyadenosine (R01078, EC 2.8.1.6). Catalysed by biotin synthase: bioB (Ms3S1_10050).
- L-Serine <=> O-Acetyl-L-serine. L-Serine + Acetyl-CoA <=> O-Acetyl-L-serine + CoA (R00586, EC 2.3.1.30). Catalysed by serine O-acetyltransferase: cysE_1 (Ms3S1_00490), cysE_2 (Ms3S1_17220), Ms3S1_22590, cysE_3 (Ms3S1_24480).
- Chorismate <=> Anthranilate. Chorismate + Ammonia <=> Anthranilate + Pyruvate + H2O (R00985, EC 4.1.3.27). Catalysed by anthranilate synthase component I: trpE (Ms3S1_40020).
- Chorismate <=> Anthranilate. Chorismate + L-Glutamine <=> Anthranilate + Pyruvate + L-Glutamate (R00986, EC 4.1.3.27). Catalysed by anthranilate synthase component I: trpE.
- L-Tyrosine <=> 3-(4-Hydroxyphenyl)pyruvate. L-Tyrosine + 2-Oxoglutarate <=> 3-(4-Hydroxyphenyl)pyruvate + L-Glutamate (R00734, EC 2.6.1.9). Catalysed by histidinol-phosphate aminotransferase: hisC_1, hisC_2.
- Homogentisate <=> 4-Maleylacetoacetate. Homogentisate + Oxygen <=> 4-Maleylacetoacetate (R02519, EC 1.13.11.5). Catalysed by homogentisate 1,2-dioxygenase: hmgA (Ms3S1_11200).
- 4-Maleylacetoacetate <=> 4-Fumarylacetoacetate (R03181, EC 5.2.1.2). Catalysed by maleylacetoacetate isomerase: maiA (Ms3S1_11220).
- Iminoaspartate <=> Quinolinate. Quinolinate + 2 H2O + Orthophosphate <=> Iminoaspartate + Glycerone phosphate (R04292, EC 2.5.1.72). Catalysed by quinolinate synthase: nadA (Ms3S1_20330).
- (R)-Pantoate + beta-Alanine <=> Pantothenate. ATP + (R)-Pantoate + beta-Alanine <=> AMP + Diphosphate + Pantothenate (R02473, EC 6.3.2.1). Catalysed by pantoate--beta-alanine ligase: panC (Ms3S1_09160).
- Pantothenate <=> D-4'-Phosphopantothenate. ATP + Pantothenate <=> ADP + D-4'-Phosphopantothenate (R03018, EC 2.7.1.33). Catalysed by type I pantothenate kinase: coaA (Ms3S1_15230).
- GTP <=> (8S)-3',8-Cyclo-7,8-dihydroguanosine 5'-triphosphate. GTP + S-Adenosyl-L-methionine + Reduced acceptor <=> (8S)-3',8-Cyclo-7,8-dihydroguanosine 5'-triphosphate + 5'-Deoxyadenosine + L-Methionine + Acceptor (R09394, EC 4.1.99.22). Catalysed by GTP 3',8-cyclase: moaA (Ms3S1_24000).
- (8S)-3',8-Cyclo-7,8-dihydroguanosine 5'-triphosphate <=> Precursor Z. (8S)-3',8-Cyclo-7,8-dihydroguanosine 5'-triphosphate + H2O <=> Precursor Z + Diphosphate (R11372, EC 4.6.1.17). Catalysed by cyclic pyranopterin monophosphate synthase: moaC (Ms3S1_39820).
- 8-Amino-7-(carboxyamino)nonanoate <=> Dethiobiotin. 8-Amino-7-(carboxyamino)nonanoate + ATP <=> Dethiobiotin + ADP + Orthophosphate (R12934, EC 6.3.3.3). Catalysed by dethiobiotin synthetase: bioD.
- dTDP-glucose <=> dTDP-4-oxo-6-deoxy-D-glucose. dTDP-glucose <=> dTDP-4-oxo-6-deoxy-D-glucose + H2O (R06513, EC 4.2.1.46). Catalysed by dTDP-glucose 4,6-dehydratase: rffG (Ms3S1_12390).
- GDP-mannose <=> GDP-4-dehydro-6-deoxy-D-mannose. GDP-mannose <=> GDP-4-dehydro-6-deoxy-D-mannose + H2O (R00888, EC 4.2.1.47). Catalysed by GDPmannose 4,6-dehydratase: gmd (Ms3S1_32940).
- 3-Deoxy-D-manno-octulosonate <=> CMP-3-deoxy-D-manno-octulosonate. CTP + 3-Deoxy-D-manno-octulosonate <=> Diphosphate + CMP-3-deoxy-D-manno-octulosonate (R03351, EC 2.7.7.38). Catalysed by 3-deoxy-manno-octulosonate cytidylyltransferase (CMP-KDO synthetase): kdsB (Ms3S1_09480).
- L-Glutamate <=> L-Glutamyl 5-phosphate. ATP + L-Glutamate <=> ADP + L-Glutamyl 5-phosphate (R00239, EC 2.7.2.11). Catalysed by glutamate 5-kinase: proB (Ms3S1_04420).
- Sulfate <=> Adenylyl sulfate. ATP + Sulfate <=> Diphosphate + Adenylyl sulfate (R00529, EC 2.7.7.4). Catalysed by sulfate adenylyltransferase subunit 2: cysD_1 (Ms3S1_00690), cysD_2 (Ms3S1_35660).
- (R)-2-Methylmalate <=> 2-Methylmaleate. (R)-2-Methylmalate <=> 2-Methylmaleate + H2O (R03896, EC 4.2.1.35). Catalysed by 3-isopropylmalate/(R)-2-methylmalate dehydratase small subunit: leuD (Ms3S1_26240).
- 2-Methylmaleate <=> D-erythro-3-Methylmalate. 2-Methylmaleate + H2O <=> D-erythro-3-Methylmalate (R03898, EC 4.2.1.35). Catalysed by 3-isopropylmalate/(R)-2-methylmalate dehydratase small subunit: leuD.
- D-erythro-3-Methylmalate <=> 2-Oxobutanoate. 2-Oxobutanoate + CO2 + NADH + H+ <=> D-erythro-3-Methylmalate + NAD+ (R00994, EC 1.1.1.85). Catalysed by 3-isopropylmalate dehydrogenase: leuB (Ms3S1_37350).
- UDP-alpha-D-galactose <=> UDP-glucose. UDP-glucose <=> UDP-alpha-D-galactose (R00291, EC 5.1.3.2). Catalysed by UDP-glucose 4-epimerase: galE (Ms3S1_32680).
- GMP <=> Guanosine. GMP + H2O <=> Guanosine + Orthophosphate (R01227, EC 3.1.3.5). Catalysed by 5'/3'-nucleotidase: surE.
- O-Phospho-L-serine <=> L-Serine. O-Phospho-L-serine + H2O <=> L-Serine + Orthophosphate (R00582, EC 3.1.3.3). Catalysed by phosphoserine phosphatase: serB (Ms3S1_36700).
- Phenylpyruvate <=> L-Phenylalanine. L-Phenylalanine + 2-Oxoglutarate <=> Phenylpyruvate + L-Glutamate (R00694, EC 2.6.1.9). Catalysed by histidinol-phosphate aminotransferase: hisC_1, hisC_2.

Name of this pathway: Metabolic pathways - Methylosinus sp. 3S-1
KEGG pathway myss01100
